Transport, Extracellular in Homo sapiens (part 2 of 3)
Subsystem of RECON1 (zakandrewking/Theseus), a genome-scale metabolic model of Homo sapiens. It holds 537 reactions and 194 genes.

- L-Glutamine [cytosol] + L-Serine [extracellular space] <=> L-Serine [cytosol] + L-Glutamine [extracellular space]. L-Serine/Glutamine reversible exchange, encoded by SLC3A2 and SLC7A10.
- L-Glutamine [extracellular space] + Sodium [extracellular space] => L-Glutamine [cytosol] + Sodium [cytosol]. L-glutamine reversible transport via sodium symport, encoded by SLC6A14 or SLC38A4 or SLC38A2 or SLC38A1.
- L-Glutamine [cytosol] + Sodium [extracellular space] + L-Threonine [extracellular space] => Sodium [cytosol] + L-Threonine [cytosol] + L-Glutamine [extracellular space]. L-threonine/L-glutamine Na-dependent exchange (Thr-L in), encoded by SLC1A5.
- L-Glutamine [cytosol] + L-Threonine [extracellular space] <=> L-Threonine [cytosol] + L-Glutamine [extracellular space]. L-threonine/glycine reversible exchange, encoded by SLC3A2 and SLC7A10.
- L-Threonine [cytosol] + Sodium [extracellular space] + L-Serine [extracellular space] => Sodium [cytosol] + L-Serine [cytosol] + L-Threonine [extracellular space]. L-serine/L-threonine Na-dependent exchange (Ser-L in), encoded by SLC1A4 or SLC1A5.
- Glycine [cytosol] + L-Serine [extracellular space] <=> L-Serine [cytosol] + Glycine [extracellular space]. L-Serine/Glycine reversible exchange, encoded by SLC3A2 and SLC7A10.
- Glycine [extracellular space] + H+ [extracellular space] <=> Glycine [cytosol] + H+ [cytosol]. glycine reversible transport via proton symport, encoded by SLC36A1.
- ATP [cytosol] + 3 Glycine [cytosol] + H2O [cytosol] => ADP [cytosol] + H+ [cytosol] + Phosphate [cytosol] + 3 Glycine [extracellular space]. Glycine secretion via secretory vesicle (ATP driven), encoded by SLC32A1.
- Glycine [extracellular space] + Sodium [extracellular space] => Glycine [cytosol] + Sodium [cytosol]. glycine transport via sodium symport, encoded by SLC6A14 or SLC38A4 or SLC38A2 or SLC38A1.
- Glycine [cytosol] + D-Serine [extracellular space] <=> D-Serine [cytosol] + Glycine [extracellular space]. D-Serine/Glycine reversible exchange, encoded by SLC3A2 and SLC7A10.
- Glycine [cytosol] + L-Threonine [extracellular space] <=> L-Threonine [cytosol] + Glycine [extracellular space]. L-threonine/glycine reversible exchange, encoded by SLC3A2 and SLC7A10.
- H+ [cytosol] + 2 Sodium [extracellular space] + L-Serine [extracellular space] <=> 2 Sodium [cytosol] + L-Serine [cytosol] + H+ [extracellular space]. Serine transport (Na, H coupled), encoded by SLC38A5.
- L-Serine [cytosol] + Sodium [extracellular space] + L-Threonine [extracellular space] => Sodium [cytosol] + L-Threonine [cytosol] + L-Serine [extracellular space]. L-serine/L-threonine Na-dependent exchange (Thr-L in), encoded by SLC1A4 or SLC1A5.
- L-Lysine [cytosol] + Sodium [extracellular space] + L-Serine [extracellular space] => Sodium [cytosol] + L-Serine [cytosol] + L-Lysine [extracellular space]. Serine/Lysine Na-dependent exchange (Ser in), encoded by SLC3A1 and SLC7A7.
- L-Lysine [extracellular space] + Sodium [extracellular space] => L-Lysine [cytosol] + Sodium [cytosol]. L-lysine transport in via sodium symport, encoded by SLC6A14 or SLC22A5.
- L-Lysine [cytosol] + L-Arginine [extracellular space] => L-Arginine [cytosol] + L-Lysine [extracellular space]. Arginine/Lysine exchanger (Arg in), encoded by SLC3A2 and SLC7A6.
- L-Lysine [extracellular space] => L-Lysine [cytosol]. L-lysine transport via diffusion (extracellular to cytosol), encoded by SLC38A4 or SLC7A1 or SLC7A2 or SLC7A3.
- Sodium [extracellular space] + L-Serine [extracellular space] => Sodium [cytosol] + L-Serine [cytosol]. L-serine via sodium symport, encoded by SLC6A14 or SLC38A4 or SLC38A2 or SLC38A1.
- Sodium [extracellular space] + L-Threonine [extracellular space] => Sodium [cytosol] + L-Threonine [cytosol]. L-threonine  via sodium symport, encoded by SLC6A14 or SLC38A2 or SLC38A1.
- L-Asparagine [extracellular space] + Sodium [extracellular space] => L-Asparagine [cytosol] + Sodium [cytosol]. L-asparagine transport in via sodium symport, encoded by SLC6A14 or SLC38A4 or SLC38A2 or SLC38A1.
- L-Alanine [extracellular space] + Sodium [extracellular space] => L-Alanine [cytosol] + Sodium [cytosol]. Alanine-Sodium symporter, encoded by SLC6A14 or SLC38A4 or SLC38A2 or SLC38A1 or SLC7A1 or SLC7A2 or SLC7A3.
- 6 beta hydroxy testosterone [cytosol] <=> 6 beta hydroxy testosterone [extracellular space]. hydroxylated testosterone transport, no gene assigned.
- L-Arabinitol [cytosol] => L-Arabinitol [extracellular space]. L-arabinitol transport via passive diffusion, no gene assigned.
- Acetoacetate [extracellular space] + H+ [extracellular space] <=> Acetoacetate [cytosol] + H+ [cytosol]. acetoacetate transport via proton symport, encoded by SLC16A1 or SLC16A7.
- Acetaldehyde [extracellular space] <=> Acetaldehyde [cytosol]. acetaldehyde reversible transport, no gene assigned.
- Acetyl-CoA [cytosol] <=> Acetyl-CoA [Golgi apparatus]. acetyl-coa transport, encoded by SLC33A1.
- Acetone [extracellular space] + H+ [extracellular space] <=> Acetone [cytosol] + H+ [cytosol]. acetone transport via proton symport, encoded by SLC16A1 or SLC16A7 or SLC16A3.
- Type IIIA glycolipid [extracellular space] <=> Type IIIA glycolipid [cytosol]. blood group intracellular transport, no gene assigned.
- Type IIIAb [extracellular space] <=> Type IIIAb [cytosol]. blood group intracellular transport, no gene assigned.
- 3 Acetylcholine [cytosol] + 2 ATP [cytosol] + 2 H2O [cytosol] => 2 ADP [cytosol] + 2 H+ [cytosol] + 2 Phosphate [cytosol] + 3 Acetylcholine [extracellular space]. Acetylcholine secretion via secretory vesicle (ATP driven), encoded by SLC18A3.
- sialyl (1,3) sialyl (2,6) galactosylgloboside (homo sapiens) [cytosol] <=> sialyl (1,3) sialyl (2,6) galactosylgloboside (homo sapiens) [extracellular space]. acn13acngalgbside_hs transport, no gene assigned.
- sialyl (2,3) sialyl (2,6) galactosylgloboside (homo sapiens) [cytosol] <=> sialyl (2,3) sialyl (2,6) galactosylgloboside (homo sapiens) [extracellular space]. acn23acngalgbside transport, no gene assigned.
- 3',8'-LD1 [extracellular space] <=> 3',8'-LD1 [cytosol]. blood group intracellular transport, no gene assigned.
- disialyl galactosylgloboside (homo sapiens) [cytosol] <=> disialyl galactosylgloboside (homo sapiens) [extracellular space]. acnacngalgbside_hs transport, no gene assigned.
- VI3NeuAc-nLc6Cer [extracellular space] <=> VI3NeuAc-nLc6Cer [cytosol]. blood group intracellular transport, no gene assigned.
- Acetate [extracellular space] + H+ [extracellular space] <=> Acetate [cytosol] + H+ [cytosol]. acetate reversible transport via proton symport, no gene assigned.
- Adenine [extracellular space] <=> Adenine [cytosol]. adenine reversible transport, cytosol, encoded by SLC29A2.
- Adenosine [extracellular space] <=> Adenosine [cytosol]. adenosine facilated transport in cytosol, encoded by SLC29A2 or SLC29A1.
- Adenosine [extracellular space] + Sodium [extracellular space] => Adenosine [cytosol] + Sodium [cytosol]. adenosine transport (Na/Adn cotransport), encoded by SLC28A1 or SLC28A2 or SLC28A3 or SLC28A1.
- Adenosine [extracellular space] + 2 Sodium [extracellular space] => Adenosine [cytosol] + 2 Sodium [cytosol]. adenosine transport (1:2 Na/Adn cotransport), encoded by SLC28A3.
- ADPribose [extracellular space] => ADPribose [cytosol]. ADPribose transport, encoded by CD38.
- 3 Adrenaline [cytosol] + 2 ATP [cytosol] + 2 H2O [cytosol] => 2 ADP [cytosol] + 2 H+ [cytosol] + 2 Phosphate [cytosol] + 3 Adrenaline [extracellular space]. Adrenaline secretion via secretory vesicle (ATP driven), encoded by SLC18A1 or SLC18A2.
- aflatoxin B1 [extracellular space] <=> aflatoxin B1 [cytosol]. xenobiotic transport, no gene assigned.
- Etiocholan-3alpha-ol-17-one 3-glucuronide [cytosol] + ATP [cytosol] + H2O [cytosol] => ADP [cytosol] + H+ [cytosol] + Phosphate [cytosol] + Etiocholan-3alpha-ol-17-one 3-glucuronide [extracellular space]. glucuronidated compound transport, encoded by ABCC1.
- 1-alkyl 2-lysoglycerol 3-phosphocholine [extracellular space] <=> 1-alkyl 2-lysoglycerol 3-phosphocholine [cytosol]. 1 alkyl 2 lysoglycerol 3-phosphocholine (homo sapiens) transport, no gene assigned.
- 2-Oxoglutarate [extracellular space] + 3 Sodium [extracellular space] <=> 2-Oxoglutarate [cytosol] + 3 Sodium [cytosol]. AKG transport via sodium symport, encoded by SLC13A3 or SLC13A3.
- Aldosterone [cytosol] <=> Aldosterone [extracellular space]. aldosterone transport, no gene assigned.
- androsterone glucuronide [cytosol] + ATP [cytosol] + H2O [cytosol] => ADP [cytosol] + H+ [cytosol] + Phosphate [cytosol] + androsterone glucuronide [extracellular space]. glucuronidated compound transport, encoded by ABCC1.
- Androsterone [extracellular space] <=> Androsterone [cytosol]. androsterone transport, no gene assigned.
- Antipyrene c [extracellular space] <=> Antipyrene c [cytosol]. xenobiotic transport, no gene assigned.
- alpha-Pinene-oxide [extracellular space] <=> alpha-Pinene-oxide [cytosol]. xenobiotic transport, no gene assigned.
- (+)-alpha-Pinene [extracellular space] <=> (+)-alpha-Pinene [cytosol]. xenobiotic transport, no gene assigned.
- 20alpha-Hydroxyprogesterone [extracellular space] <=> 20alpha-Hydroxyprogesterone [cytosol]. hydroxyprogesterone transport, no gene assigned.
- Aquacob(III)alamin [extracellular space] => Aquacob(III)alamin [cytosol]. Aquacob(III)alamin uptake, no gene assigned.
- L-Arabinose [extracellular space] <=> L-Arabinose [cytosol]. L-arabinoase extracellular transport, no gene assigned.
- L-Arginine [extracellular space] + Sodium [extracellular space] => L-Arginine [cytosol] + Sodium [cytosol]. L-arginine transport in via sodium symport, encoded by SLC6A14.
- L-Arginine [extracellular space] => L-Arginine [cytosol]. L-arginine transport via diffusion (extracellular to cytosol), encoded by SLC38A4 or SLC7A1 or SLC7A2 or SLC7A3.
- L-Ascorbate [extracellular space] <=> L-Ascorbate [cytosol]. L-ascorbate transport via facilitated diffusion, no gene assigned.
- L-Ascorbate [extracellular space] + Sodium [extracellular space] <=> L-Ascorbate [cytosol] + Sodium [cytosol]. L-ascorbate transport via proton symport, encoded by SLC23A1 or SLC23A1 or SLC23A2 or SLC23A2.
- alpha-Tocopherol [extracellular space] => alpha-Tocopherol [cytosol]. alpha-Tocopherol (Vit. E) transport, no gene assigned.
- alpha-Tocotrienol [extracellular space] => alpha-Tocotrienol [cytosol]. alpha-tocotrienol (Vit. E) transport, no gene assigned.
- 3 beta-Alanine [cytosol] + ATP [cytosol] + H2O [cytosol] => ADP [cytosol] + H+ [cytosol] + Phosphate [cytosol] + 3 beta-Alanine [extracellular space]. B-alanine secretion via secretory vesicle (ATP driven), encoded by SLC32A1.
- (R)-3-Hydroxybutanoate [extracellular space] + H+ [extracellular space] <=> (R)-3-Hydroxybutanoate [cytosol] + H+ [cytosol]. (R)-3-Hydroxybutanoate transport via H+ symport, no gene assigned.
- Biotin [extracellular space] + H+ [extracellular space] <=> Biotin [cytosol] + H+ [cytosol]. Biotin reversible transport via proton symport, encoded by SLC16A1.
- ATP [cytosol] + H2O [cytosol] + Biotin [extracellular space] + 2 Sodium [extracellular space] => ADP [cytosol] + Biotin [cytosol] + H+ [cytosol] + 2 Sodium [cytosol] + Phosphate [cytosol]. Biotin transport via sodium symport, encoded by SLC5A6.
- H+ [cytosol] + Biotin [extracellular space] => Biotin [cytosol] + H+ [extracellular space]. Biotin uptake (antiport), encoded by SLC19A3.
- Butyrate (n-C4:0) [extracellular space] + H+ [extracellular space] <=> Butyrate (n-C4:0) [cytosol] + H+ [cytosol]. Butyrate transport via proton symport, reversible, encoded by SLC16A1.
- beta-tocopherol [extracellular space] => beta-tocopherol [cytosol]. beta-Tocopherol (Vit. E) transport, no gene assigned.
- Benzoate [extracellular space] <=> Benzoate [cytosol]. benzoate transport (diffusion), no gene assigned.
- ATP [cytosol] + cAMP [cytosol] + H2O [cytosol] => ADP [cytosol] + H+ [cytosol] + Phosphate [cytosol] + cAMP [extracellular space]. cAMP transport (ATP-dependent), encoded by ABCC4 or ABCC5 or ABCC5.
- beta-Carotene [extracellular space] <=> beta-Carotene [cytosol]. beta-carotene transport via diffusion, no gene assigned.
- (E)-carveol [extracellular space] <=> (E)-carveol [cytosol]. xenobiotic transport, no gene assigned.
- Calcitroic acid (D3) [cytosol] => Calcitroic acid (D3) [extracellular space]. Calcitroic acid transport from cytosol, no gene assigned.
- Cys-Gly [extracellular space] + 2 H+ [extracellular space] => Cys-Gly [cytosol] + 2 H+ [cytosol]. Cys-Gly transport in via proton symport, encoded by SLC15A2.
- 3',5'-Cyclic GMP [cytosol] + ATP [cytosol] + H2O [cytosol] => ADP [cytosol] + H+ [cytosol] + Phosphate [cytosol] + 3',5'-Cyclic GMP [extracellular space]. cGMP transport (ATP-dependent), encoded by ABCC4 or ABCC5 or ABCC5.
- Choline [extracellular space] + Sodium [extracellular space] <=> Choline [cytosol] + Sodium [cytosol]. choline, sodium cotransport, encoded by SLC5A7.
- Choline [extracellular space] <=> Choline [cytosol]. Choline uniport, encoded by SLC22A2 or SLC22A2 or SLC22A5.
- ATP [cytosol] + Cholesterol [cytosol] + H2O [cytosol] => ADP [cytosol] + H+ [cytosol] + Phosphate [cytosol] + Cholesterol [extracellular space]. cholesterol efflux (ATP depedent), encoded by ABCA1.
- Citrate [extracellular space] + 2 Sodium [extracellular space] <=> Citrate [cytosol] + 2 Sodium [cytosol]. citrate transport via sodium symport, encoded by SLC13A2.
- Citrate [extracellular space] + 4 Sodium [extracellular space] <=> Citrate [cytosol] + 4 Sodium [cytosol]. citrate transport via sodium symport, encoded by SLC13A5.
- clupanodonic acid [extracellular space] <=> clupanodonic acid [cytosol]. fatty acid transport via diffusion, no gene assigned.
- CO2 [extracellular space] <=> CO2 [cytosol]. CO2 transporter via diffusion, no gene assigned.
- Coumarin; 2H-1-Benzopyran-2-one [extracellular space] <=> Coumarin; 2H-1-Benzopyran-2-one [cytosol]. xenobiotic transport, no gene assigned.
- Carbon monoxide [cytosol] <=> Carbon monoxide [extracellular space]. CO transporter via diffusion, no gene assigned.
- Creatine [extracellular space] + 2 Sodium [extracellular space] <=> Creatine [cytosol] + 2 Sodium [cytosol]. Creatine transport (sodium symport) (2:1), encoded by SLC6A8 or SLC6A10P.
- Ceramide 1-phosphate [cytosol] <=> Ceramide 1-phosphate [extracellular space]. crmp_hs transport, no gene assigned.
- Cortisol [extracellular space] <=> Cortisol [cytosol]. cortisol transmembrane (homo sapiens) transport, no gene assigned.
- Corticosterone [extracellular space] <=> Corticosterone [cytosol]. corticosterone transmembrane (homo sapiens) transport, no gene assigned.
- Cytosine [extracellular space] <=> Cytosine [cytosol]. cytosine transport via facilated diffusion, encoded by SLC29A2.
- chondroitin sulfate A (GalNAc4S-GlcA) proteoglycan [Golgi apparatus] => chondroitin sulfate A (GalNAc4S-GlcA) proteoglycan [extracellular space]. chondroitin sulfate A transport, golgi to extracellular, no gene assigned.
- chondroitin sulfate B / dermatan sulfate (IdoA2S-GalNAc4S) proteoglycan [Golgi apparatus] => chondroitin sulfate B / dermatan sulfate (IdoA2S-GalNAc4S) proteoglycan [extracellular space]. chondroitin sulfate B transport, golgi to extracellular, no gene assigned.
- chondroitin sulfate C (GalNAc6S-GlcA) proteoglycan [Golgi apparatus] => chondroitin sulfate C (GalNAc6S-GlcA) proteoglycan [extracellular space]. chondroitin sulfate C transport, golgi to extracellular, no gene assigned.
- chondroitin sulfate D (GlcNAc6S-GlcA2S) proteoglycan [Golgi apparatus] => chondroitin sulfate D (GlcNAc6S-GlcA2S) proteoglycan [extracellular space]. chondroitin sulfate D transport, golgi to extracellular, no gene assigned.
- chondroitin sulfate E (GalNAc4,6diS-GlcA) proteoglycan [Golgi apparatus] => chondroitin sulfate E (GalNAc4,6diS-GlcA) proteoglycan [extracellular space]. chondroitin sulfate E transport, golgi to extracellular, no gene assigned.
- Hydrogen cyanide [extracellular space] <=> Hydrogen cyanide [cytosol]. Cyanide transport via diffusion (extracellular to cytosol), no gene assigned.
- Cytidine [extracellular space] <=> Cytidine [cytosol]. cytidine facilated transport in cytosol, encoded by SLC29A2 or SLC29A1.
- Cytidine [extracellular space] + Sodium [extracellular space] => Cytidine [cytosol] + Sodium [cytosol]. cytidine transport in via sodium symport, encoded by SLC28A1 or SLC28A3 or SLC28A1.
- Cytidine [extracellular space] + 2 Sodium [extracellular space] => Cytidine [cytosol] + 2 Sodium [cytosol]. cytidine transport (1:2 Na/cytd cotransport), encoded by SLC28A3.
- D-3-Amino-isobutanoate [cytosol] => D-3-Amino-isobutanoate [extracellular space]. D-3-amino-isobutyrate transport, no gene assigned.
- H+ [extracellular space] + D-Lactate [extracellular space] <=> H+ [cytosol] + D-Lactate [cytosol]. D-lactate transport via proton symport, encoded by SLC16A1 or SLC16A7 or SLC16A8 or SLC16A3.
- Deoxyadenosine [extracellular space] <=> Deoxyadenosine [cytosol]. deoxyadenosine transport via diffusion, no gene assigned.
- diacylglycerol (homo sapiens) [extracellular space] <=> diacylglycerol (homo sapiens) [cytosol]. diacylglycerol 2 (homo sapiens) transport, no gene assigned.
- docosa-4,7,10,13,16-pentaenoic acid (n-6) [extracellular space] <=> docosa-4,7,10,13,16-pentaenoic acid (n-6) [cytosol]. fatty acid transport via diffusion, no gene assigned.
- Deoxycytidine [extracellular space] <=> Deoxycytidine [cytosol]. deoxycytidine transport via diffusion, no gene assigned.
- Debrisoquine c [extracellular space] <=> Debrisoquine c [cytosol]. debrisoquine uniport, encoded by SLC22A2 or SLC22A2.
- Chenodeoxyglycocholate [extracellular space] <=> Chenodeoxyglycocholate [cytosol]. bile acid intracellular transport, no gene assigned.
- Deoxyguanosine [extracellular space] <=> Deoxyguanosine [cytosol]. deoyguanosine transport via diffusion, no gene assigned.
- Dehydroascorbate [extracellular space] <=> Dehydroascorbate [cytosol]. dehydroascorbate transport (uniport), encoded by SLC2A3 or SLC2A4 or SLC2A1.
- Digalactosylceramidesulfate [cytosol] <=> Digalactosylceramidesulfate [extracellular space]. digalsgalside_hs transport, no gene assigned.
- Deoxyinosine [extracellular space] <=> Deoxyinosine [cytosol]. deoxyinosine transport via diffusion, no gene assigned.
- dihomo-gamma-linolenic acid (n-6) [extracellular space] <=> dihomo-gamma-linolenic acid (n-6) [cytosol]. fatty acid transport via diffusion, no gene assigned.
- demethylated antipyrine [extracellular space] <=> demethylated antipyrine [cytosol]. xenobiotic transport, no gene assigned.
- 2,6 dimethylheptanoyl carnitine [cytosol] <=> 2,6 dimethylheptanoyl carnitine [extracellular space]. 2,6 dimethylheptanoyl carnitine transport, no gene assigned.
- Dopamine 3-O-sulfate [cytosol] => Dopamine 3-O-sulfate [extracellular space]. Dopamine 3-0-sulfate transport (diffusion), no gene assigned.
- Deoxyribose [extracellular space] <=> Deoxyribose [cytosol]. deoxyribose transport via diffusion, no gene assigned.
- Deoxyuridine [extracellular space] <=> Deoxyuridine [cytosol]. deoxyuridine transport via diffusion, no gene assigned.
- 8,9 epxoy aflatoxin B1 [extracellular space] <=> 8,9 epxoy aflatoxin B1 [cytosol]. xenobiotic transport, no gene assigned.
- hydroxylated ebastine [extracellular space] <=> hydroxylated ebastine [cytosol]. xenobiotic transport, no gene assigned.
- Ebastine c [extracellular space] <=> Ebastine c [cytosol]. xenobiotic transport, no gene assigned.
- eicosatetranoic acid [extracellular space] <=> eicosatetranoic acid [cytosol]. fatty acid transport via diffusion, no gene assigned.
- elaidic acid [extracellular space] <=> elaidic acid [cytosol]. fatty acid transport via diffusion, no gene assigned.
- Estradiol [extracellular space] <=> Estradiol [cytosol]. estradiol transmembrane (homo sapiens) transport, no gene assigned.
- ATP [cytosol] + 16-Glucuronide-estriol [cytosol] + H2O [cytosol] => ADP [cytosol] + H+ [cytosol] + Phosphate [cytosol] + 16-Glucuronide-estriol [extracellular space]. glucuronidated compound transport, encoded by ABCC1.
- ATP [cytosol] + estrone glucuronide [cytosol] + H2O [cytosol] => ADP [cytosol] + H+ [cytosol] + Phosphate [cytosol] + estrone glucuronide [extracellular space]. ABC transporter, encoded by ABCC3 or ABCC3 or ABCC3.
- Estrone 3-sulfate [extracellular space] + 2 Sodium [extracellular space] => Estrone 3-sulfate [cytosol] + 2 Sodium [cytosol]. estrone-3-sulfate transport via sodium cotransport, encoded by SLC10A1.
- Ethanol [extracellular space] <=> Ethanol [cytosol]. ethanol reversible transport, no gene assigned.
- Fe2+ [extracellular space] => Fe2+ [cytosol]. iron (II) transport, no gene assigned.
- D-Fructose [extracellular space] <=> D-Fructose [cytosol]. D-fructose transport in via uniport, encoded by SLC2A2 or SLC2A5 or SLC2A7 or SLC2A8 or SLC2A11.
- D-Fructose [extracellular space] + Sodium [extracellular space] <=> D-Fructose [cytosol] + Sodium [cytosol]. D-fructose transport  via sodium cotransport, encoded by SLC5A9.
- III3Fuc-nLc6Cer [extracellular space] <=> III3Fuc-nLc6Cer [cytosol]. blood group intracellular transport, no gene assigned.
- Lea glycolipid [extracellular space] <=> Lea glycolipid [cytosol]. blood group intracellular transport, no gene assigned.
- (Gal)2 (GalNAc)1 (Glc)1 (GlcNAc)1 (LFuc)2 (Cer)1 [extracellular space] <=> (Gal)2 (GalNAc)1 (Glc)1 (GlcNAc)1 (LFuc)2 (Cer)1 [cytosol]. blood group intracellular transport, no gene assigned.
- IV3-a-NeuAc,III3-a-Fuc-nLc4Cer [extracellular space] <=> IV3-a-NeuAc,III3-a-Fuc-nLc4Cer [cytosol]. blood group intracellular transport, no gene assigned.
- IV3-a-Neu5Ac,III4-a-Fuc-Lc4Cer [extracellular space] <=> IV3-a-Neu5Ac,III4-a-Fuc-Lc4Cer [cytosol]. blood group intracellular transport, no gene assigned.
- Ley glycolipid [extracellular space] <=> Ley glycolipid [cytosol]. blood group intracellular transport, no gene assigned.
- V3Fuc,III3Fuc-nLc6Cer [extracellular space] <=> V3Fuc,III3Fuc-nLc6Cer [cytosol]. blood group intracellular transport, no gene assigned.
- (Gal)4 (Glc)1 (GlcNAc)3 (LFuc)3 (Cer)1 [extracellular space] <=> (Gal)4 (Glc)1 (GlcNAc)3 (LFuc)3 (Cer)1 [cytosol]. blood group intracellular transport, no gene assigned.
- (Gal)3 (Glc)1 (GlcNAc)2 (LFuc)3 (Cer)1 [extracellular space] <=> (Gal)3 (Glc)1 (GlcNAc)2 (LFuc)3 (Cer)1 [cytosol]. blood group intracellular transport, no gene assigned.
- Leb glycolipid [extracellular space] <=> Leb glycolipid [cytosol]. blood group intracellular transport, no gene assigned.
- Lacto-N-fucopentaosyl III ceramide [extracellular space] <=> Lacto-N-fucopentaosyl III ceramide [cytosol]. blood group intracellular transport, no gene assigned.
- (Gal)3 (Glc)1 (GlcNAc)1 (LFuc)2 (Cer)1 [extracellular space] <=> (Gal)3 (Glc)1 (GlcNAc)1 (LFuc)2 (Cer)1 [cytosol]. blood group intracellular transport, no gene assigned.
- fucosyl galactosylgloboside (homo sapiens) [cytosol] <=> fucosyl galactosylgloboside (homo sapiens) [extracellular space]. fucgalgbside_hs transport, no gene assigned.
- Gal-GlcNAc-Gal globoside (homo sapiens) [cytosol] <=> Gal-GlcNAc-Gal globoside (homo sapiens) [extracellular space]. galacglcgalgbside_hs transport, no gene assigned.
- (Gal)3 (Glc)1 (GlcNAc)1 (LFuc)1 (Cer)1 [extracellular space] <=> (Gal)3 (Glc)1 (GlcNAc)1 (LFuc)1 (Cer)1 [cytosol]. blood group intracellular transport, no gene assigned.
- (Gal)4 (Glc)1 (GlcNAc)2 (LFuc)1 (Cer)1 [extracellular space] <=> (Gal)4 (Glc)1 (GlcNAc)2 (LFuc)1 (Cer)1 [cytosol]. blood group intracellular transport, no gene assigned.
- (Gal)6 (Glc)1 (GlcNAc)3 (LFuc)2 (Cer)1 [extracellular space] <=> (Gal)6 (Glc)1 (GlcNAc)3 (LFuc)2 (Cer)1 [cytosol]. blood group intracellular transport, no gene assigned.
- Gal-Gal-Gal-Gal-Gal-Glc-Cer (homo sapiens) [cytosol] <=> Gal-Gal-Gal-Gal-Gal-Glc-Cer (homo sapiens) [extracellular space]. galgalgalthcrm_hs transport, no gene assigned.
- D-Galactose [extracellular space] <=> D-Galactose [cytosol]. galactose transport (uniport), encoded by SLC2A1 or SLC2A2 or SLC2A3 or SLC2A8 or SLC2A10.
- D-Galactose [extracellular space] + 2 H+ [extracellular space] <=> D-Galactose [cytosol] + 2 H+ [cytosol]. D-galactose transport  via proton symport, encoded by SLC5A1.
- D-Galactose [extracellular space] + Sodium [extracellular space] <=> D-Galactose [cytosol] + Sodium [cytosol]. galactose transport via sodium symport, encoded by SLC5A9.
- D-Galactose [extracellular space] + 2 Sodium [extracellular space] <=> D-Galactose [cytosol] + 2 Sodium [cytosol]. galactose transport via sodium symport, encoded by SLC5A1.
- D-Glucosamine [extracellular space] <=> D-Glucosamine [cytosol]. glucosamine transport (uniport), encoded by SLC2A1 or SLC2A2 or SLC2A4.
- globoside (homo sapiens) [cytosol] <=> globoside (homo sapiens) [extracellular space]. globoside transport, no gene assigned.
- GD1beta (homo sapiens) [cytosol] <=> GD1beta (homo sapiens) [extracellular space]. gd1b2_hs transport, no gene assigned.
- GD1c (homo sapiens) [cytosol] <=> GD1c (homo sapiens) [extracellular space]. gd1c_hs  transport, no gene assigned.
- glycochenodeoxycholate [extracellular space] <=> glycochenodeoxycholate [cytosol]. bile acid intracellular transport, no gene assigned.
- D-Glucose [endoplasmic reticulum] => D-Glucose [extracellular space]. glucose transport via membrane vesicle, no gene assigned.
- D-Glucose [extracellular space] <=> D-Glucose [cytosol]. glucose transport (uniport), encoded by SLC2A7 or SLC2A8 or SLC2A9 or SLC2A9 or SLC2A10 or SLC2A11 or SLC2A12 or SLC2A2 or SLC2A1 or SLC2A3 or SLC2A4 or SLC2A6 or SLC2A14.
- D-Glucose [extracellular space] + 2 H+ [extracellular space] <=> D-Glucose [cytosol] + 2 H+ [cytosol]. D-glucose transport in via proton symport, encoded by SLC5A1.
- D-Glucose [extracellular space] + H+ [extracellular space] <=> D-Glucose [cytosol] + H+ [cytosol]. D-glucose transport in via proton symport, encoded by SLC5A2.
- D-Glucose [extracellular space] + Sodium [extracellular space] <=> D-Glucose [cytosol] + Sodium [cytosol]. glucose transport via sodium symport, encoded by SLC5A12 or SLC5A10 or SLC5A2 or SLC5A3 or SLC5A9.
- D-Glucose [extracellular space] + 2 Sodium [extracellular space] <=> D-Glucose [cytosol] + 2 Sodium [cytosol]. glucose transport via sodium symport, encoded by SLC5A1.
- Glycine betaine [extracellular space] + 2 Sodium [extracellular space] <=> Glycine betaine [cytosol] + 2 Sodium [cytosol]. Betaine transport (sodium symport) (2:1), encoded by SLC6A12.
- (S)-Glycerate [cytosol] => (S)-Glycerate [extracellular space]. L-glycerate export, no gene assigned.
- Glycerol [cytosol] <=> Glycerol [extracellular space]. glycerol transport via channel, no gene assigned.
- GP1c alpha (homo sapiens) [cytosol] <=> GP1c alpha (homo sapiens) [extracellular space]. gp1calpha_hs transport, no gene assigned.
- GP1c (homo sapiens) [cytosol] <=> GP1c (homo sapiens) [extracellular space]. gp1c_hs transport, no gene assigned.
- GQ1balpha (homo sapiens) [cytosol] <=> GQ1balpha (homo sapiens) [extracellular space]. gq1balpha_hs transport, no gene assigned.
- GQ1b (homo sapiens) [cytosol] <=> GQ1b (homo sapiens) [extracellular space]. gq1b_hs transport, no gene assigned.
- Guanosine [extracellular space] <=> Guanosine [cytosol]. guanosine facilated transport in cytosol, encoded by SLC29A2 or SLC29A1.
- Guanosine [extracellular space] + Sodium [extracellular space] => Guanosine [cytosol] + Sodium [cytosol]. guanosine transport in via sodium symport, encoded by SLC28A2 or SLC28A3.
- Guanosine [extracellular space] + 2 Sodium [extracellular space] => Guanosine [cytosol] + 2 Sodium [cytosol]. guanosine transport in via sodium (1:2) symport, encoded by SLC28A3.
- GT1a (homo sapiens) [cytosol] <=> GT1a (homo sapiens) [extracellular space]. gt1a_hs transport, no gene assigned.
- Guanine [extracellular space] <=> Guanine [cytosol]. Guanine transport, encoded by SLC29A2.
- Hydrogen peroxide [extracellular space] <=> Hydrogen peroxide [cytosol]. hydrogen peroxide transport via diffusion, no gene assigned.
- H2O [extracellular space] <=> H2O [cytosol]. H2O transport via diffusion, encoded by SLC5A1.
- hydroxy coumarin [extracellular space] <=> hydroxy coumarin [cytosol]. xenobiotic transport, no gene assigned.
- Hexadecenoate (n-C16:1) [extracellular space] <=> Hexadecenoate (n-C16:1) [cytosol]. fatty acid transport via diffusion, no gene assigned.
- 4,17 dihydroxy estradiol [cytosol] <=> 4,17 dihydroxy estradiol [extracellular space]. hydroxylated estrogen derivative transport, no gene assigned.
- hexacosanoate (n-C26:0) [extracellular space] <=> hexacosanoate (n-C26:0) [cytosol]. fatty acid transport via diffusion, no gene assigned.
- L-Histidine [extracellular space] + Sodium [extracellular space] => L-Histidine [cytosol] + Sodium [cytosol]. L-histidine transport in via sodium symport, encoded by SLC6A14 or SLC38A2.
- H+ [cytosol] + L-Histidine [extracellular space] + 2 Sodium [extracellular space] <=> L-Histidine [cytosol] + 2 Sodium [cytosol] + H+ [extracellular space]. Histidine transport (Na, H coupled), encoded by SLC38A3.
- L-Histidine [extracellular space] => L-Histidine [cytosol]. L-histidine transport via diffusion (extracellular to cytosol), encoded by SLC38A4.
- L-Homoserine [extracellular space] + Sodium [extracellular space] => L-Homoserine [cytosol] + Sodium [cytosol]. L-homoserine via sodium symport, encoded by SLC7A1 or SLC7A2 or SLC7A3.
- 4-Hydroxyphenylacetate [cytosol] <=> 4-Hydroxyphenylacetate [extracellular space]. hydroxyphenylacetate transport via diffusion, no gene assigned.
- heptadecanoate [extracellular space] <=> heptadecanoate [cytosol]. fatty acid transport via diffusion, no gene assigned.
- heparan sulfate proteoglycan [Golgi apparatus] => heparan sulfate proteoglycan [extracellular space]. heparan sulfate transport, golgi to extracellular, no gene assigned.
- hydroxylated taxol [extracellular space] <=> hydroxylated taxol [cytosol]. xenobiotic transport, no gene assigned.
- Hypoxanthine [extracellular space] <=> Hypoxanthine [cytosol]. Hypoxanthine transport, encoded by SLC29A2.
- L-Isoleucine [extracellular space] + Sodium [extracellular space] => L-Isoleucine [cytosol] + Sodium [cytosol]. L-isoleucine transport in via sodium symport, encoded by SLC6A14.
- L-Isoleucine [extracellular space] <=> L-Isoleucine [cytosol]. L-isoleucine transport via diffusion (extracellular to cytosol), encoded by SLC43A1 or SLC43A2.
- H+ [extracellular space] + myo-Inositol [extracellular space] <=> H+ [cytosol] + myo-Inositol [cytosol]. inositol transport in via proton symport, encoded by SLC2A13.
- myo-Inositol [extracellular space] + Sodium [extracellular space] <=> myo-Inositol [cytosol] + Sodium [cytosol]. inositol transport via sodium symport, encoded by SLC5A3.
- myo-Inositol [extracellular space] + 2 Sodium [extracellular space] <=> myo-Inositol [cytosol] + 2 Sodium [cytosol]. inositol transport via sodium symport, encoded by SLC5A11.
- Inosine [extracellular space] <=> Inosine [cytosol]. Inosine transport (diffusion), encoded by SLC29A2 or SLC29A1.
- Inosine [extracellular space] + Sodium [extracellular space] => Inosine [cytosol] + Sodium [cytosol]. inosine transport in via sodium symport, encoded by SLC28A2 or SLC28A3.